Bacterial secretion system - Lactococcus lactis subsp. lactis CV56
KEGG pathway llt03070
Organism: Lactococcus lactis subsp. lactis CV56 (Prokaryotes > Bacteria > Bacilli > Lactococcus)
Genes are placed on KEGG's reference pathway by orthology. The organism may not use every step.
Class: Environmental Information Processing > Membrane transport

Genes:
  secE (CVCAS_2089): preprotein translocase subunit SecE [K03073]
  secG (CVCAS_0906): preprotein translocase subunit SecG [K03075]
  secY (CVCAS_2062): preprotein translocase subunit SecY [K03076]
  yajC (CVCAS_2167): preprotein translocase subunit YajC [K03210]
  yidC (CVCAS_0115): preprotein translocase subunit YidC [K03217]
  yfgG (CVCAS_0479): OxaA/YidC family membrane protein [K03217]
  secA (CVCAS_0101): preprotein translocase subunit SecA [K03070; EC 7.4.2.8]
  ftsY (CVCAS_0777): signal recognition particle docking protein FtsY [K03110]
  ffh (CVCAS_1524): signal recognition particle subunit [K03106; EC 3.6.5.4]
